# Tyrosine metabolism - Gordonia sp. X0973
KEGG pathway goo00350
Organism: Gordonia sp. X0973 (Prokaryotes > Bacteria > Actinomycetota > Gordonia)
The steps and any description are KEGG's general ones. This genome's genes are matched to them by orthology.
Only part of this genome's gene assignments is listed here.
Class: Metabolism > Amino acid metabolism

Reactions
- L-Tyrosine <=> 3-(4-Hydroxyphenyl)pyruvate. L-Tyrosine + 2-Oxoglutarate <=> 3-(4-Hydroxyphenyl)pyruvate + L-Glutamate (R00734, EC 2.6.1.9). Catalysed by histidinol-phosphate aminotransferase: hisC (HUN08_01090), HUN08_10940.
